A KEGG organism pathway
Organism: Egretta garzetta (little egret) (Eukaryotes > Animals > Birds > other Neoaves)
Derived from the reference map by orthology, which does not show that the pathway is active here.
Only part of this genome's gene assignments is listed here. (part 2 of 2)

Reaction sequence 2:
(25) Butanoyl-CoA <=> Crotonoyl-CoA. Butanoyl-CoA + FAD <=> FADH2 + Crotonoyl-CoA (R01175, EC 1.3.3.6, 1.3.8.1, 1.3.8.7). Catalysed by acyl-CoA oxidase: ACOX1, ACOX3; butyryl-CoA dehydrogenase: ACADS; acyl-CoA dehydrogenase: ACADM; short-chain 2-methylacyl-CoA dehydrogenase: ACADSB.
(26) Crotonoyl-CoA <=> (S)-3-Hydroxybutanoyl-CoA. (S)-3-Hydroxybutanoyl-CoA <=> Crotonoyl-CoA + H2O (R03026, EC 4.2.1.17). Catalysed by enoyl-CoA hydratase: ECHS1; enoyl-CoA hydratase / 3-hydroxyacyl-CoA dehydrogenase / 3,2-trans-enoyl-CoA isomerase: EHHADH; enoyl-CoA hydratase / long-chain 3-hydroxyacyl-CoA dehydrogenase: HADHA.
(27) (S)-3-Hydroxybutanoyl-CoA <=> Acetoacetyl-CoA. (S)-3-Hydroxybutanoyl-CoA + NAD+ <=> Acetoacetyl-CoA + NADH + H+ (R01975, EC 1.1.1.35). Catalysed by 3-hydroxyacyl-CoA dehydrogenase: HADH; enoyl-CoA hydratase / 3-hydroxyacyl-CoA dehydrogenase / 3,2-trans-enoyl-CoA isomerase: EHHADH.
(28) Acetoacetyl-CoA <=> Acetyl-CoA. 2 Acetyl-CoA <=> CoA + Acetoacetyl-CoA (R00238, EC 2.3.1.16, 2.3.1.9). Catalysed by acetyl-CoA C-acetyltransferase: ACAT2, ACAT1; acetyl-CoA acyltransferase 2: ACAA2; acetyl-CoA acyltransferase: HADHB; acetyl-CoA acyltransferase 1: ACAA1.

Reaction sequence 3:
(1) Acyl-CoA + Acetyl-CoA => 3-Oxoacyl-CoA. Acyl-CoA + Acetyl-CoA <=> CoA + 3-Oxoacyl-CoA (R00391, EC 2.3.1.16). Catalysed by acetyl-CoA acyltransferase 2: ACAA2; acetyl-CoA acyltransferase: HADHB.
(2) 3-Oxoacyl-CoA => (3S)-3-Hydroxyacyl-CoA. (3S)-3-Hydroxyacyl-CoA + NAD+ <=> 3-Oxoacyl-CoA + NADH + H+ (R01778, EC 1.1.1.211, 1.1.1.35). Catalysed by 3-hydroxyacyl-CoA dehydrogenase: HADH; enoyl-CoA hydratase / long-chain 3-hydroxyacyl-CoA dehydrogenase: HADHA.
(3) (3S)-3-Hydroxyacyl-CoA => trans-2,3-Dehydroacyl-CoA. (3S)-3-Hydroxyacyl-CoA <=> trans-2,3-Dehydroacyl-CoA + H2O (R02685, EC 4.2.1.17). Catalysed by enoyl-CoA hydratase: ECHS1; enoyl-CoA hydratase / long-chain 3-hydroxyacyl-CoA dehydrogenase: HADHA.
(4) trans-2,3-Dehydroacyl-CoA => Acyl-CoA. Acyl-CoA + NADP+ <=> trans-2,3-Dehydroacyl-CoA + NADPH + H+ (R07162, EC 1.3.1.38). Catalysed by mitochondrial enoyl-[acyl-carrier protein] reductase / trans-2-enoyl-CoA reductase: MECR.
(5) From the substrate of step 1: Butanoyl-CoA + Acetyl-CoA <=> 3-Oxohexanoyl-CoA. Reaction R01177 (ACAT2, ACAT1, ACAA2, HADHB, ACAA1), as in step 24 of reaction sequence 2.
(6) 3-Oxohexanoyl-CoA <=> (S)-Hydroxyhexanoyl-CoA. Reaction R04748 (HADH, EHHADH, HADHA), as in step 23 of reaction sequence 2.
(7) (S)-Hydroxyhexanoyl-CoA <=> trans-Hex-2-enoyl-CoA. Reaction R04749 (ECHS1, EHHADH, HADHA), as in step 22 of reaction sequence 2.
(8) trans-Hex-2-enoyl-CoA => Hexanoyl-CoA. trans-Hex-2-enoyl-CoA + NADPH + H+ <=> Hexanoyl-CoA + NADP+ (R06985, EC 1.3.1.38). Catalysed by mitochondrial enoyl-[acyl-carrier protein] reductase / trans-2-enoyl-CoA reductase: MECR.
(9) Hexanoyl-CoA + Acetyl-CoA <=> 3-Oxooctanoyl-CoA. Reaction R04747 (ACAA2, HADHB, ACAA1), as in step 20 of reaction sequence 2.
(10) 3-Oxooctanoyl-CoA <=> (S)-3-Hydroxyoctanoyl-CoA. Reaction R04745 (HADH, EHHADH, HADHA), as in step 19 of reaction sequence 2.
(11) (S)-3-Hydroxyoctanoyl-CoA <=> trans-Oct-2-enoyl-CoA. Reaction R04746 (ECHS1, EHHADH, HADHA), as in step 18 of reaction sequence 2.
(12) trans-Oct-2-enoyl-CoA => Octanoyl-CoA. Octanoyl-CoA + NADP+ <=> trans-Oct-2-enoyl-CoA + NADPH + H+ (R03776, EC 1.3.1.38). Catalysed by mitochondrial enoyl-[acyl-carrier protein] reductase / trans-2-enoyl-CoA reductase: MECR.
(13) Octanoyl-CoA + Acetyl-CoA <=> 3-Oxodecanoyl-CoA. Reaction R03778 (ACAA2, HADHB, ACAA1), as in step 16 of reaction sequence 2.
(14) 3-Oxodecanoyl-CoA <=> (S)-Hydroxydecanoyl-CoA. Reaction R04743 (HADH, EHHADH, HADHA), as in step 15 of reaction sequence 2.
(15) (S)-Hydroxydecanoyl-CoA <=> trans-Dec-2-enoyl-CoA. Reaction R04744 (ECHS1, EHHADH, HADHA), as in step 14 of reaction sequence 2.
(16) trans-Dec-2-enoyl-CoA => Decanoyl-CoA. Decanoyl-CoA + NADP+ <=> trans-Dec-2-enoyl-CoA + NADPH + H+ (R04753, EC 1.3.1.38). Catalysed by mitochondrial enoyl-[acyl-carrier protein] reductase / trans-2-enoyl-CoA reductase: MECR.
(17) Decanoyl-CoA + Acetyl-CoA <=> 3-Oxododecanoyl-CoA. Reaction R04742 (ACAA2, HADHB, ACAA1), as in step 12 of reaction sequence 2.
(18) 3-Oxododecanoyl-CoA <=> (S)-3-Hydroxydodecanoyl-CoA. Reaction R04741 (HADH, EHHADH, HADHA), as in step 11 of reaction sequence 2.
(19) (S)-3-Hydroxydodecanoyl-CoA <=> 2-trans-Dodecenoyl-CoA. Reaction R04170 (ECHS1, EHHADH, HADHA), as in step 10 of reaction sequence 2.
(20) 2-trans-Dodecenoyl-CoA => Lauroyl-CoA. Lauroyl-CoA + NADP+ <=> 2-trans-Dodecenoyl-CoA + NADPH + H+ (R03856, EC 1.3.1.38). Catalysed by mitochondrial enoyl-[acyl-carrier protein] reductase / trans-2-enoyl-CoA reductase: MECR.
(21) Lauroyl-CoA + Acetyl-CoA <=> 3-Oxotetradecanoyl-CoA. Reaction R03858 (ACAA2, HADHB, ACAA1), as in step 8 of reaction sequence 2.
(22) 3-Oxotetradecanoyl-CoA <=> (S)-3-Hydroxytetradecanoyl-CoA. Reaction R04739 (HADH, EHHADH, HADHA), as in step 7 of reaction sequence 2.
(23) (S)-3-Hydroxytetradecanoyl-CoA <=> trans-Tetradec-2-enoyl-CoA. Reaction R04740 (ECHS1, EHHADH, HADHA), as in step 6 of reaction sequence 2.
(24) trans-Tetradec-2-enoyl-CoA => Tetradecanoyl-CoA. Tetradecanoyl-CoA + NADP+ <=> trans-Tetradec-2-enoyl-CoA + NADPH + H+ (R03989, EC 1.3.1.38). Catalysed by mitochondrial enoyl-[acyl-carrier protein] reductase / trans-2-enoyl-CoA reductase: MECR.
(25) Tetradecanoyl-CoA + Acetyl-CoA <=> 3-Oxopalmitoyl-CoA. Reaction R03991 (ACAA2, HADHB, ACAA1), as in step 4 of reaction sequence 2.
(26) 3-Oxopalmitoyl-CoA <=> (S)-3-Hydroxyhexadecanoyl-CoA. Reaction R04737 (HADH, EHHADH, HADHA), as in step 3 of reaction sequence 2.
(27) (S)-3-Hydroxyhexadecanoyl-CoA <=> trans-Hexadec-2-enoyl-CoA. Reaction R04738 (ECHS1, EHHADH, HADHA), as in step 2 of reaction sequence 2.
(28) trans-Hexadec-2-enoyl-CoA => Palmitoyl-CoA. Palmitoyl-CoA + NADP+ <=> trans-Hexadec-2-enoyl-CoA + NADPH + H+ (R01278, EC 1.3.1.38). Catalysed by mitochondrial enoyl-[acyl-carrier protein] reductase / trans-2-enoyl-CoA reductase: MECR.

Reaction sequence 4:
(1) (6Z,9Z,12Z,15Z,18Z,21Z)-Tetracosahexaenoyl-CoA => (2E,6Z,9Z,12Z,15Z,18Z,21Z)-Tetracosaheptaenoyl-CoA. (6Z,9Z,12Z,15Z,18Z,21Z)-Tetracosahexaenoyl-CoA + Oxygen <=> (2E,6Z,9Z,12Z,15Z,18Z,21Z)-Tetracosaheptaenoyl-CoA + Hydrogen peroxide (R07934, EC 1.3.3.6). Catalysed by acyl-CoA oxidase: ACOX1, ACOX3.
(2) (2E,6Z,9Z,12Z,15Z,18Z,21Z)-Tetracosaheptaenoyl-CoA => (3R,6Z,9Z,12Z,15Z,18Z,21Z)-3-Hydroxytetracosahexaenoyl-CoA. (3R,6Z,9Z,12Z,15Z,18Z,21Z)-3-Hydroxytetracosahexaenoyl-CoA <=> (2E,6Z,9Z,12Z,15Z,18Z,21Z)-Tetracosaheptaenoyl-CoA + H2O (R07935, EC 4.2.1.119). Catalysed by (3R)-3-hydroxyacyl-CoA dehydrogenase / 3a,7a,12a-trihydroxy-5b-cholest-24-enoyl-CoA hydratase / enoyl-CoA hydratase 2: HSD17B4 (104122491).
(3) (3R,6Z,9Z,12Z,15Z,18Z,21Z)-3-Hydroxytetracosahexaenoyl-CoA => (6Z,9Z,12Z,15Z,18Z,21Z)-3-Oxotetracosahexaenoyl-CoA. (3R,6Z,9Z,12Z,15Z,18Z,21Z)-3-Hydroxytetracosahexaenoyl-CoA + NAD+ <=> (6Z,9Z,12Z,15Z,18Z,21Z)-3-Oxotetracosahexaenoyl-CoA + NADH + H+ (R07936, EC 1.1.1.-). Catalysed by (3R)-3-hydroxyacyl-CoA dehydrogenase / 3a,7a,12a-trihydroxy-5b-cholest-24-enoyl-CoA hydratase / enoyl-CoA hydratase 2: HSD17B4.
(4) (6Z,9Z,12Z,15Z,18Z,21Z)-3-Oxotetracosahexaenoyl-CoA => (4Z,7Z,10Z,13Z,16Z,19Z)-Docosahexaenoyl-CoA. (4Z,7Z,10Z,13Z,16Z,19Z)-Docosahexaenoyl-CoA + Acetyl-CoA <=> CoA + (6Z,9Z,12Z,15Z,18Z,21Z)-3-Oxotetracosahexaenoyl-CoA (R07937, EC 2.3.1.16, 2.3.1.176). Catalysed by acetyl-CoA acyltransferase 1: ACAA1; sterol carrier protein 2: SCP2 (104131500).
(5) New starting compound: (6Z,9Z,12Z,15Z,18Z)-Tetracosapentaenoyl-CoA => (2E,6Z,9Z,12Z,15Z,18Z)-Tetracosahexaenoyl-CoA. (6Z,9Z,12Z,15Z,18Z)-Tetracosapentaenoyl-CoA + Oxygen <=> (2E,6Z,9Z,12Z,15Z,18Z)-Tetracosahexaenoyl-CoA + Hydrogen peroxide (R07950, EC 1.3.3.6). Catalysed by acyl-CoA oxidase: ACOX1, ACOX3.
(6) (2E,6Z,9Z,12Z,15Z,18Z)-Tetracosahexaenoyl-CoA => (3R,6Z,9Z,12Z,15Z,18Z)-3-Hydroxytetracosapentaenoyl-CoA. (3R,6Z,9Z,12Z,15Z,18Z)-3-Hydroxytetracosapentaenoyl-CoA <=> (2E,6Z,9Z,12Z,15Z,18Z)-Tetracosahexaenoyl-CoA + H2O (R07951, EC 4.2.1.119). Catalysed by (3R)-3-hydroxyacyl-CoA dehydrogenase / 3a,7a,12a-trihydroxy-5b-cholest-24-enoyl-CoA hydratase / enoyl-CoA hydratase 2: HSD17B4.
(7) (3R,6Z,9Z,12Z,15Z,18Z)-3-Hydroxytetracosapentaenoyl-CoA => (6Z,9Z,12Z,15Z,18Z)-3-Oxotetracosapentaenoyl-CoA. (3R,6Z,9Z,12Z,15Z,18Z)-3-Hydroxytetracosapentaenoyl-CoA + NAD+ <=> (6Z,9Z,12Z,15Z,18Z)-3-Oxotetracosapentaenoyl-CoA + NADH + H+ (R07952, EC 1.1.1.-). Catalysed by (3R)-3-hydroxyacyl-CoA dehydrogenase / 3a,7a,12a-trihydroxy-5b-cholest-24-enoyl-CoA hydratase / enoyl-CoA hydratase 2: HSD17B4.
(8) (6Z,9Z,12Z,15Z,18Z)-3-Oxotetracosapentaenoyl-CoA => (4Z,7Z,10Z,13Z,16Z)-Docosapentaenoyl-CoA. (4Z,7Z,10Z,13Z,16Z)-Docosapentaenoyl-CoA + Acetyl-CoA <=> CoA + (6Z,9Z,12Z,15Z,18Z)-3-Oxotetracosapentaenoyl-CoA (R07953, EC 2.3.1.16, 2.3.1.176). Catalysed by acetyl-CoA acyltransferase 1: ACAA1; sterol carrier protein 2: SCP2.

Reaction sequence 5:
(1) Acetyl-CoA => Malonyl-CoA. ATP + Acetyl-CoA + HCO3- <=> ADP + Orthophosphate + Malonyl-CoA (R00742, EC 6.4.1.2). Catalysed by acetyl-CoA carboxylase / biotin carboxylase 1: ACACA (104125826).
(2) Malonyl-CoA => Malonyl-[acyl-carrier protein]. Malonyl-CoA + Acyl-carrier protein <=> CoA + Malonyl-[acyl-carrier protein] (R01626, EC 2.3.1.39, 2.3.1.85). Catalysed by [acyl-carrier-protein] S-malonyltransferase: MCAT (104135102); fatty acid synthase, animal type: FASN.
(3) From the substrate of step 1: Acetyl-CoA => Acetyl-[acyl-carrier protein]. Acetyl-CoA + Acyl-carrier protein <=> CoA + Acetyl-[acyl-carrier protein] (R01624, EC 2.3.1.85). Catalysed by fatty acid synthase, animal type: FASN.
(4) Acetyl-[acyl-carrier protein] + Malonyl-[acyl-carrier protein] => Acetoacetyl-[acp]. Reaction R04355 (FASN, OXSM), as in step 1 of reaction sequence 1.

Further reactions:
- Hexadecanoic acid => Palmitoyl-CoA. ATP + Hexadecanoic acid + CoA <=> AMP + Palmitoyl-CoA + Diphosphate (R01280, EC 6.2.1.3). Catalysed by long-chain-fatty-acid---CoA ligase: ACSL1 (104129474), ACSL5 (104130412), ACSL4 (104133267), ACSL6 (104133551), ACSL3 (104135471); long-chain-fatty-acid---CoA ligase: ACSBG2 (104124344), ACSBG1 (104130744).
- Hexadecanoyl-[acp] => Hexadecanoic acid. Hexadecanoyl-[acp] + H2O <=> Acyl-carrier protein + Hexadecanoic acid (R01706, EC 2.3.1.85). Catalysed by fatty acid synthase, animal type: FASN.
- Hexadecanoyl-[acp] => 3-Oxostearoyl-[acp]. Hexadecanoyl-[acp] + Malonyl-[acyl-carrier protein] <=> 3-Oxostearoyl-[acp] + Acyl-carrier protein + CO2 (R07762, EC 2.3.1.179, 2.3.1.199). Catalysed by 3-oxoacyl-[acyl-carrier-protein] synthase II: OXSM; elongation of very long chain fatty acids protein 6: ELOVL6 (104135536).
- Palmitoyl-CoA => Hexadecanoic acid. Palmitoyl-CoA + H2O <=> CoA + Hexadecanoic acid (R01274, EC 3.1.2.22). Catalysed by palmitoyl-protein thioesterase: PPT1 (104134971).
- Palmitoyl-CoA => 3-Oxostearoyl-CoA. Malonyl-CoA + Palmitoyl-CoA <=> 3-Oxostearoyl-CoA + CoA + CO2 (R07758, EC 2.3.1.199). Catalysed by elongation of very long chain fatty acids protein 6: ELOVL6.
- 3-Oxostearoyl-CoA => 3-Hydroxyoctadecanoyl-CoA. 3-Oxostearoyl-CoA + NADPH + H+ <=> 3-Hydroxyoctadecanoyl-CoA + NADP+ (R07759, EC 1.1.1.330). Catalysed by 17beta-estradiol 17-dehydrogenase / very-long-chain 3-oxoacyl-CoA reductase: HSD17B12 (104134096).
- 3-Hydroxyoctadecanoyl-CoA => (2E)-Octadecenoyl-CoA. 3-Hydroxyoctadecanoyl-CoA <=> (2E)-Octadecenoyl-CoA + H2O (R07760, EC 4.2.1.134). Catalysed by very-long-chain (3R)-3-hydroxyacyl-CoA dehydratase: HACD2 (104128106), HACD4 (104128150), HACD3 (104133674), HACD1 (104135606).
- (2E)-Octadecenoyl-CoA => Stearoyl-CoA. (2E)-Octadecenoyl-CoA + NADPH + H+ <=> Stearoyl-CoA + NADP+ (R07761, EC 1.3.1.93). Catalysed by very-long-chain enoyl-CoA reductase: TECR (104134018).
- Links Stearoyl-CoA and Oleoyl-CoA. Stearoyl-CoA + 2 Ferrocytochrome b5 + Oxygen + 2 H+ <=> Oleoyl-CoA + 2 Ferricytochrome b5 + 2 H2O (R02222, EC 1.14.19.1). Catalysed by stearoyl-CoA desaturase (Delta-9 desaturase): SCD (104129131), SCD5 (104133992).
- Linoleoyl-CoA => gamma-Linolenoyl-CoA. Linoleoyl-CoA + 2 Ferrocytochrome b5 + Oxygen + 2 H+ <=> gamma-Linolenoyl-CoA + 2 Ferricytochrome b5 + 2 H2O (R03814, EC 1.14.19.3). Catalysed by acyl-CoA 6-desaturase (Delta-6 desaturase): FADS2 (104122147).
- (9Z,12Z,15Z)-Octadecatrienoyl-CoA => (6Z,9Z,12Z,15Z)-Octadecatetraenoyl-CoA. (9Z,12Z,15Z)-Octadecatrienoyl-CoA + 2 Ferrocytochrome b5 + Oxygen + 2 H+ <=> (6Z,9Z,12Z,15Z)-Octadecatetraenoyl-CoA + 2 Ferricytochrome b5 + 2 H2O (R07933, EC 1.14.19.3). Catalysed by acyl-CoA 6-desaturase (Delta-6 desaturase): FADS2.
- Oleoyl-CoA => (6Z,9Z)-Octadecadienoyl-CoA. Oleoyl-CoA + 2 Ferrocytochrome b5 + Oxygen + 2 H+ <=> (6Z,9Z)-Octadecadienoyl-CoA + 2 Ferricytochrome b5 + 2 H2O (R12167, EC 1.14.19.3). Catalysed by acyl-CoA 6-desaturase (Delta-6 desaturase): FADS2.
- L-Palmitoylcarnitine => Palmitoyl-CoA. Palmitoyl-CoA + L-Carnitine <=> CoA + L-Palmitoylcarnitine (R01923, EC 2.3.1.21). Catalysed by carnitine O-palmitoyltransferase 1, liver isoform: CPT1A (104132611); carnitine O-palmitoyltransferase 2: CPT2 (104131502).
- (9Z,12Z,15Z,18Z,21Z)-Tetracosapentaenoyl-CoA => (6Z,9Z,12Z,15Z,18Z,21Z)-Tetracosahexaenoyl-CoA. (9Z,12Z,15Z,18Z,21Z)-Tetracosapentaenoyl-CoA + 2 Ferrocytochrome b5 + Oxygen + 2 H+ <=> (6Z,9Z,12Z,15Z,18Z,21Z)-Tetracosahexaenoyl-CoA + 2 Ferricytochrome b5 + 2 H2O (R11110, EC 1.14.19.3). Catalysed by acyl-CoA 6-desaturase (Delta-6 desaturase): FADS2.
- (9Z,12Z,15Z,18Z)-Tetracosatetraenoyl-CoA => (6Z,9Z,12Z,15Z,18Z)-Tetracosapentaenoyl-CoA. (9Z,12Z,15Z,18Z)-Tetracosatetraenoyl-CoA + 2 Ferrocytochrome b5 + Oxygen + 2 H+ <=> (6Z,9Z,12Z,15Z,18Z)-Tetracosapentaenoyl-CoA + 2 Ferricytochrome b5 + 2 H2O (R11111, EC 1.14.19.3). Catalysed by acyl-CoA 6-desaturase (Delta-6 desaturase): FADS2.
- Icosenoyl-CoA => (8Z,11Z)-Icosadienoyl-CoA. Icosenoyl-CoA + 2 Ferrocytochrome b5 + Oxygen + 2 H+ <=> (8Z,11Z)-Icosadienoyl-CoA + 2 Ferricytochrome b5 + 2 H2O (R12168, EC 1.14.19.3). Catalysed by acyl-CoA 6-desaturase (Delta-6 desaturase): FADS2.
- (8Z,11Z)-Icosadienoyl-CoA => (5Z,8Z,11Z)-Icosatrienoyl-CoA. (8Z,11Z)-Icosadienoyl-CoA + 2 Ferrocytochrome b5 + Oxygen + 2 H+ <=> (5Z,8Z,11Z)-Icosatrienoyl-CoA + 2 Ferricytochrome b5 + 2 H2O (R12169, EC 1.14.19.44). Catalysed by acyl-CoA (8-3)-desaturase (Delta-5 desaturase): 104124680, 104124682, 104124699.
- (11Z,14Z,17Z)-Icosatrienoyl-CoA => (8Z,11Z,14Z,17Z)-Icosatetraenoyl-CoA. (11Z,14Z,17Z)-Icosatrienoyl-CoA + 2 Ferrocytochrome b5 + Oxygen + 2 H+ <=> (8Z,11Z,14Z,17Z)-Icosatetraenoyl-CoA + 2 Ferricytochrome b5 + 2 H2O (R12170, EC 1.14.19.3). Catalysed by acyl-CoA 6-desaturase (Delta-6 desaturase): FADS2.
- (8Z,11Z,14Z,17Z)-Icosatetraenoyl-CoA => (5Z,8Z,11Z,14Z,17Z)-Icosapentaenoyl-CoA. (8Z,11Z,14Z,17Z)-Icosatetraenoyl-CoA + 2 Ferrocytochrome b5 + Oxygen + 2 H+ <=> (5Z,8Z,11Z,14Z,17Z)-Icosapentaenoyl-CoA + 2 Ferricytochrome b5 + 2 H2O (R11060, EC 1.14.19.44). Catalysed by acyl-CoA (8-3)-desaturase (Delta-5 desaturase): 104124680, 104124682, 104124699.
- (11Z,14Z)-Icosadienoyl-CoA => 8,11,14-Eicosatrienoyl-CoA. (11Z,14Z)-Icosadienoyl-CoA + 2 Ferrocytochrome b5 + Oxygen + 2 H+ <=> 8,11,14-Eicosatrienoyl-CoA + 2 Ferricytochrome b5 + 2 H2O (R12171, EC 1.14.19.3). Catalysed by acyl-CoA 6-desaturase (Delta-6 desaturase): FADS2.
- 8,11,14-Eicosatrienoyl-CoA => Arachidonyl-CoA. 8,11,14-Eicosatrienoyl-CoA + 2 Ferrocytochrome b5 + Oxygen + 2 H+ <=> Arachidonyl-CoA + 2 Ferricytochrome b5 + 2 H2O (R11059, EC 1.14.19.44). Catalysed by acyl-CoA (8-3)-desaturase (Delta-5 desaturase): 104124680, 104124682, 104124699.
- Malonate => Malonyl-CoA. ATP + Malonate + CoA <=> AMP + Diphosphate + Malonyl-CoA (R12300, EC 6.2.1.76, 6.2.1.-). Catalysed by malonyl-CoA/methylmalonyl-CoA synthetase: ACSF3 (104127039).

Other genes on the map:
- ELOVL2 (104124799): elongation of very long chain fatty acids protein 2 [K10205; EC 2.3.1.199]
- ELOVL5 (104126226): elongation of very long chain fatty acids protein 5 [K10244; EC 2.3.1.199]
- ELOVL1 (104125516): elongation of very long chain fatty acids protein 1 isoform X1 [K10247; EC 2.3.1.199]
- 104124213: elongation of very long chain fatty acids protein 4-like [K10249; EC 2.3.1.199]
- ELOVL4 (104132758): elongation of very long chain fatty acids protein 4 [K10249; EC 2.3.1.199]
- ELOVL7 (104128372): elongation of very long chain fatty acids protein 7 [K10250; EC 2.3.1.199]

Name of this pathway: Fatty acid metabolism - Egretta garzetta (little egret)
KEGG pathway egz01212

Modules complete in this genome:
- beta-Oxidation, acyl-CoA synthesis (M00086)
- Fatty acid elongation in endoplasmic reticulum (M00415)
- Fatty acid biosynthesis, initiation (M00082)
- Fatty acid biosynthesis, elongation (M00083)
- Fatty acid elongation in mitochondria (M00085)
- beta-Oxidation (M00087)
- beta-Oxidation, peroxisome, VLCFA (M00861)
